UDP-N-acetyl-D-glucosamine biosynthesis II in an organism or community that the file does not name
Subsystem of metaCycRxns (SysBioChalmers/RAVEN), a genome-scale metabolic model of an organism or community that the file does not name. It holds 6 reactions.

- ATP + D-Glucose => ADP + D-glucose-6-phosphate + H+. ATP:D-glucose 6-phosphotransferase (EC 2.7.1.1, 2.7.1.2), no gene assigned.
- D-glucose-6-phosphate <=> 6-O-phosphonato-beta-D-fructofuranose. beta-D-Glucose 6-phosphate ketol-isomerase (EC 5.3.1.9), no gene assigned.
- 6-O-phosphonato-beta-D-fructofuranose + L-Glutamine <=> D-Glucosamine phosphate + L-Glutamate. D-fructose-6-phosphate amidotransferase (EC 2.6.1.16), no gene assigned.
- Acetyl-CoA + D-Glucosamine phosphate => CoA + N-Acetyl-D-glucosamine 6-phosphate + H+. Acetyl-CoA:D-glucosamine-6-phosphate N-acetyltransferase (EC 2.3.1.4), no gene assigned.
- N-Acetyl-D-glucosamine 6-phosphate <=> 2-acetamido-2-deoxy-1-O-phosphonato-alpha-D-glucopyranose. N-Acetyl-D-glucosamine 1-phosphate 1,6-phosphomutase (EC 5.4.2.3), no gene assigned.
- 2-acetamido-2-deoxy-1-O-phosphonato-alpha-D-glucopyranose + H+ + UTP => PPi + UDP-N-acetylglucosamine. UTP:N-acetyl-alpha-D-glucosamine-1-phosphate uridylyltransferase (EC 2.7.7.23), no gene assigned.